Pseudomonas_aeruginosa_X78812_SEED_model (liaochen1988/Source_code_for_Pseudomonas_Metabolomics_Paper): Citrate cycle (TCA cycle)
Organism: Pseudomonas aeruginosa
10 reactions and 14 genes.
The model file names no subsystems; reactions are grouped by the subsystem or pathway that their identifiers have in BiGG, VMH, KEGG or MetaCyc, so a group may be only a fragment of its pathway.

1. Succinate:CoA ligase (ADP-forming) (rxn00285_c0), EC 6.2.1.5
   ATP + CoA + Succinate <=> ADP + Phosphate + Succinyl-CoA  (cytosol_0)
   Genes: fig|287.6638.peg.3572 and fig|287.6638.peg.3573

2. succinyl-CoA:enzyme N6-(dihydrolipoyl)lysine S-succinyltransferase (rxn01872_c0), EC 2.3.1.61
   Succinyl-CoA + Dihydrolipoamide <=> CoA + S-Succinyldihydrolipoamide  (cytosol_0)
   Genes: fig|287.6638.peg.3575

3. 3-Carboxy-1-hydroxypropyl-ThPP:lipoamde (rxn02376_c0), EC 1.2.4.2
   Lipoamide + 3-Carboxy-1-hydroxypropyl-ThPP <=> TPP + S-Succinyldihydrolipoamide  (cytosol_0)
   Genes: fig|287.6638.peg.3576 or fig|287.6638.peg.5647

4. 2-Oxoglutarate:Thiamin diphosphate 2-oxidoreductase(decarboxylating (rxn00441_c0), EC 1.2.4.2
   2-Oxoglutarate + TPP + H+ => CO2 + 3-Carboxy-1-hydroxypropyl-ThPP  (cytosol_0)
   Genes: fig|287.6638.peg.3576 or fig|287.6638.peg.5647

5. S malate hydro lyase fumarate forming (rxn00799_c0), EC 4.2.1.2
   L-Malate <=> H2O + Fumarate  (cytosol_0)
   Genes: fig|287.6638.peg.4598 or (fig|287.6638.peg.4738 or fig|287.6638.peg.4347)

6. Isocitrate:NADP+ oxidoreductase (decarboxylating) (rxn01387_c0), EC 1.1.1.42
   NADP + Isocitrate <=> NADPH + H+ + Oxalosuccinate  (cytosol_0)
   Genes: fig|287.6638.peg.2442 or fig|287.6638.peg.2443

7. oxalosuccinate carboxy lyase 2 oxoglutarate forming (rxn00199_c0), EC 1.1.1.42, 4.1.1.-
   H+ + Oxalosuccinate => CO2 + 2-Oxoglutarate  (cytosol_0)
   Genes: fig|287.6638.peg.2443 or fig|287.6638.peg.2442

8. isocitrate hydro lyase cis aconitate forming (rxn01388_c0), EC 4.2.1.3
   Isocitrate <=> H2O + cis-Aconitate  (cytosol_0)
   Genes: fig|287.6638.peg.3368 or (fig|287.6638.peg.3603 and (fig|287.6638.peg.3368 or fig|287.6638.peg.3603))

9. citrate hydro lyase cis aconitate forming (rxn00974_c0), EC 4.2.1.3, 4.2.1.4
   Citrate <=> H2O + cis-Aconitate  (cytosol_0)
   Genes: fig|287.6638.peg.3368 or (fig|287.6638.peg.3603 and (fig|287.6638.peg.3368 or fig|287.6638.peg.3603))

10. acetyl CoA oxaloacetate C acetyltransferase thioester hydrolysing (rxn00256_c0), EC 2.3.3.1, 2.3.3.16, 2.3.3.3
   H2O + Acetyl-CoA + Oxaloacetate => CoA + H+ + Citrate  (cytosol_0)
   Genes: fig|287.6638.peg.3581 or fig|287.6638.peg.1213